One subsystem of Model Exported from COBRA Toolbox (emilpaulitz/PCM), a genome-scale metabolic model of an organism or community that the file does not name: 15 reactions and 7 genes.

reaction | equation | compartment | EC | gene rule | PMID
(S)-malate:NADP+ oxidoreductase | NADP+ + Malate <=> NADPH + Oxaloacetate + H+, proton | chloroplast | 1.1.1.82 | ATN13_5G57260 | -
phosphate:oxaloacetate carboxy-lyase (adding phosphate;phosphoenolpyruvate-forming) | Orthophosphate + Oxaloacetate + H+, proton => H2O, water + CO2, carbon dioxide + Phosphoenolpyruvate | chloroplast | 4.1.1.31 | - | -
acetyl-CoA:3-methyl-2-oxobutanoate C-acetyltransferase (thioester-hydrolysing, carboxymethyl-forming); | H2O, water + [FA0705] CoA 2:0 [Acetyl coenzyme A] + 3-Methyl-2-oxobutanoate => CoA + H+, proton + alpha-Isopropylmalate | chloroplast | 2.3.3.13 | ATN13_1G27240 or ATN13_1G66500 or ATN13_5G29900 | -
pyruvate:pyruvate acetaldehydetransferase (decarboxylating); | 2 Pyruvate + H+, proton => CO2, carbon dioxide + 2-Acetolactate | chloroplast | 2.2.1.6 | ATN13_3G44290 | -
(R)-S-Lactoylglutathione methylglyoxal-lyase (isomerizing) | (R)-S-Lactoylglutathione <=> Glutathione + H+, proton + Methylglyoxal | chloroplast | 4.4.1.5 | At1g67280 | -
acetaldehyde:NAD+ oxidoreductase (CoA-acetylating) | NAD+ + CoA + Acetaldehyde <=> NADH + [FA0705] CoA 2:0 [Acetyl coenzyme A] + H+, proton | chloroplast | 1.2.1.10 | - | -
pyruvaldehyde:NAD+ oxidoreductase; | H2O, water + NAD+ + Methylglyoxal => NADH + Pyruvate + 2 H+, proton | chloroplast | 1.2.1.22, 1.2.1.23 | - | -
ATP:pyruvate,water phosphotransferase | H2O, water + Adenosine 5-triphosphate + Pyruvate => Orthophosphate + Adenosine 5-monophosphate + Phosphoenolpyruvate + 2 H+, proton | chloroplast | 2.7.9.2 | - | -
pyruvate:carbon-dioxide ligase (ADP-forming) | Adenosine 5-triphosphate + Pyruvate + Bicarbonate => Adenosine 5-diphosphate + Orthophosphate + Oxaloacetate + H+, proton | chloroplast | 6.4.1.1 | - | -
2-oxopropanal:NADP+ oxidoreductase | H2O, water + NADP+ + Methylglyoxal => NADPH + Pyruvate + 2 H+, proton | chloroplast | 1.2.1.49 | - | -
acetaldehyde:NAD+ oxidoreductase | H2O, water + NAD+ + Acetaldehyde => NADH + Acetate + 2 H+, proton | chloroplast | 1.2.1.3, 1.2.1.5 | At4g34240 | -
acetaldehyde:NADP+ oxidoreductase | H2O, water + NADP+ + Acetaldehyde => NADPH + Acetate + 2 H+, proton | chloroplast | 1.2.1.4, 1.2.1.5 | - | -
(S)-malate hydro-lyase (fumarate-forming) | Malate <=> H2O, water + Fumarate | chloroplast | 4.2.1.2 | - | -
succinate:quinone oxidoreductase | Quinone + Succinate => 2 H+, proton + Fumarate + Hydroquinone | chloroplast | 1.3.5.1 | - | -
(S)-malate:NAD+ oxidoreductase (decarboxylating) | NAD+ + Malate => NADH + CO2, carbon dioxide + Pyruvate | chloroplast | 1.1.1.38, 1.1.1.39 | - | -

Genes: ATN13_3G44290, ATN13_5G57260, ATN13_1G27240, ATN13_1G66500, ATN13_5G29900, At4g34240, At1g67280

Subsystem: Pyruvate metabolism